Fructose and mannose metabolism in Saccharomyces cerevisiae S288C
Subsystem of The Consensus Genome-Scale Metabolic Model of Yeast (hongzhonglu/digital_cell_course), a genome-scale metabolic model of Saccharomyces cerevisiae S288C. It holds 7 reactions and 7 genes.

1. mannose-1-phosphate guanylyltransferase, EC 2.7.7.13
   D-mannose 1-phosphate + GTP + H+ -> diphosphate + GDP-alpha-D-mannose  (cytoplasm)
   Genes: PSA1

2. phosphomannomutase, EC 5.4.2.8
   D-mannose 1-phosphate <-> D-mannose 6-phosphate  (cytoplasm)
   Genes: SEC53

3. mannose-6-phosphate isomerase, EC 5.3.1.8
   D-mannose 6-phosphate <-> D-fructose 6-phosphate  (cytoplasm)
   Genes: PMI40
   Note: alternative MetaNetX ID MNXR124423 (PR #220)

4. 6-phosphofructo-2-kinase, EC 2.7.1.105
   ATP + D-fructose 6-phosphate -> ADP + beta-D-fructose 2,6-bisphosphate + H+  (cytoplasm)
   Genes: PFK26 or PFK27

5. fructose-2,6-bisphosphate 2-phosphatase, EC 3.1.3.46
   beta-D-fructose 2,6-bisphosphate + H2O -> D-fructose 6-phosphate + phosphate  (cytoplasm)
   Genes: YLR345W or FBP26

6. fructose-1-phosphate kinase
   ATP + D-fructose 1-phosphate -> ADP + D-fructose 1,6-bisphosphate + H+  (cytoplasm)

7. ATP:D-fructose-6-phosphate 2-phosphotransferase, EC 2.7.1.105, 3.1.3.46
   ATP + beta-D-Fructose 6-phosphate -> ADP + beta-D-fructose 2,6-bisphosphate + H+  (cytoplasm)
   Genes: YLR345W
   Note: added after new annotation (PR #142)